Reactions with no subsystem in Escherichia coli FDA504
Subsystem of AGORA2 Escherichia coli FDA504, a genome-scale metabolic model of Escherichia coli FDA504, version 2.01. It holds 39 reactions and 21 genes.

reaction | equation | compartment | EC | gene rule | PMID
ATPS4pp: ATP synthase (four protons for one ATP), periplasmatic | ADP [cytosol] + 4 proton [periplasm] + hydrogenphosphate [cytosol] → ATP [cytosol] + Water [cytosol] + 3 proton [cytosol] | several | - | - | -
CYTBDpp: cytochrome oxidase bd (ubiquinol-8: 2 protons), periplasmatic | 2 proton [cytosol] + 0.5 O2 [cytosol] + Ubiquinol-8 [cytosol] → Water [cytosol] + 2 proton [periplasm] + Ubiquinone-8 [cytosol] | several | - | - | -
FDH2pp: formate dehydrogenase (quinone-8: 2 protons), periplasmatic | Formate [cytosol] + 3 proton [cytosol] + Ubiquinone-8 [cytosol] → Carbon dioxide [cytosol] + 2 proton [periplasm] + Ubiquinol-8 [cytosol] | several | - | - | -
FDMO: FMNH2-dependent monooxygenase | Reduced FMN + Isethionic acid + O2 → FMN + glycolaldehyde + Water + proton + Sulfite | cytosol | 1.14.14.5 | WP_000055981.1 or BC21_RS18430 | -
FDMO2: FMNH2-dependent monooxygenase (methanesulfonate) | Reduced FMN + methanesulfonate + O2 → formaldehyde + FMN + Water + proton + Sulfite | cytosol | 1.14.14.34, 1.14.14.5, 1.14.14. | WP_000055981.1 or BC21_RS18430 | -
FDMO3: FMNH2-dependent monooxygenase (ethanesulfonate) | ethanesulfonate + Reduced FMN + O2 → Acetaldehyde + FMN + Water + proton + Sulfite | cytosol | - | WP_000055981.1 or BC21_RS18430 | -
FDMO4: FMNH2-dependent monooxygenase (butanesulfonate) | butanesulfonate + Reduced FMN + O2 → Butanal + FMN + Water + proton + Sulfite | cytosol | 1.14.14.5 | BC21_RS18430 or WP_000055981.1 | -
FDMO5: FMN-dependent monooxygenase (hexanesulfonate) | Reduced FMN + hexanesulfonate + O2 → FMN + Water + proton + hexanal + Sulfite | cytosol | - | WP_000055981.1 or BC21_RS18430 | -
FDMO6: FMNH2-dependent monooxygenase (sulfoacetate) | Reduced FMN + O2 + sulfoacetate → FMN + glyoxylate + Water + proton + Sulfite | cytosol | - | BC21_RS18430 or WP_000055981.1 | -
FE2DH: Fe2 NAD oxidoreductase | 2 Fe2+ + proton + Nicotinamide adenine dinucleotide ⇌ 2 Fe3+ + Nicotinamide adenine dinucleotide - reduced | cytosol | - | BC21_RS19050 | -
bio1 | 0.0030965 10-Formyltetrahydrofolate + 0.0030965 2-Demethylmenaquinone 8 + 0.0030965 5-Methyltetrahydrofolate + 0.0030965 acyl carrier protein + 0.025011 Peptidoglycan polymer (n subunits) + 0.0030965 Adenosylcobalamin + 0.42793 L-alanine + 0.0030965 S-Adenosyl-L-methionine + 0.2467 L-arginine + 0.20083 L-asparagine + 0.20083 L-aspartate + 40.1102 ATP + 0.0030965 calcium(2+) + 0.0030965 Chloride + 0.010648 cardiolipin (tetraoctadecanoyl, n-C18:0) + 0.010648 cardiolipin (14-methyl-hexadecanoyl, anteiso-C17) + 0.010648 cardiolipin (15-methyl-hexadecanoyl, iso-C17) + 0.0030965 Coenzyme A + 0.0030965 Co2+ + 0.025011 core oligosaccharide lipid A + 0.084104 CTP + 0.0030965 Cu2+ + 0.076147 L-cysteine + 0.015892 dATP + 0.016149 dCTP + 0.016149 dGTP + DNA replication + 0.02504 dTDP-L-rhamnose + 0.015892 dTTP + 0.0030965 Flavin adenine dinucleotide oxidized + 0.0030965 Fe2+ + 0.0030965 Fe3+ + 0.21909 L-glutamine + 0.21909 L-glutamate + 0.50987 Glycine + 0.0030965 Reduced glutathione + 0.13541 GTP + 35.5403 Water + 0.079264 L-histidine + 0.2418 L-isoleucine + 0.0030965 potassium + 0.02504 KDO(2)-lipid IV(A) with laurate + 0.37539 L-leucine + 0.28544 L-lysine + 0.1278 L-methionine + 0.0030965 magnesium + 0.0030965 Mn2+ + 0.0030965 Menaquinone 8 + 0.0030965 Nicotinamide adenine dinucleotide + 0.0030965 Nicotinamide adenine dinucleotide phosphate + 0.010648 phosphatidylethanolamine (dioctadecanoyl, n-C18:0) + 0.010648 Phosphatidylethanolamine (14-methyl-hexadecanoyl, anteiso-C17) + 0.010648 Phosphatidylethanolamine (15-methyl-hexadecanoyl, iso-C17) + 0.010648 Phosphatidylglycerol (dioctadecanoyl, n-C18:0) + 0.010648 Phosphatidylglycerol (14-methyl-hexadecanoyl, anteiso-C17) + 0.010648 Phosphatidylglycerol (15-methyl-hexadecanoyl, iso-C17) + 0.15452 L-phenylalanine + 0.0030965 Protoheme + 0.18435 L-proline + Protein biosynthesis + 0.0030965 Putrescine + 0.0030965 Pyridoxal 5-phosphate + 0.0030965 Ubiquinone-8 + 0.0030965 Riboflavin + RNA transcription + 0.17946 L-serine + 0.0030965 Siroheme + 0.0030965 sulfate + 0.0030965 Spermidine + 0.0030965 5,6,7,8-Tetrahydrofolate + 0.0030965 Thiamine diphosphate + 0.21107 L-threonine + 0.047202 L-tryptophan + 0.12068 L-tyrosine + 0.025011 Undecaprenyl diphosphate + 0.090832 UTP + 0.35223 L-valine + 0.0030965 Zinc → 0.025011 Peptidoglycan polymer (n-1 subunits) + 40 ADP + 0.0030965 apoprotein + Produced biomass + 0.0030965 Cobinamide + 0.0030965 5,6-Dimethylbenzimidazole + 40 proton + 39.9969 hydrogenphosphate + 0.4846 Diphosphate | cytosol | - | - | -
FLVRx: flavin reductase (NAD) | proton + Nicotinamide adenine dinucleotide - reduced + Riboflavin → Nicotinamide adenine dinucleotide + Reduced riboflavin | cytosol | 1.5.1.36, 1.5.1.41 | BC21_RS20555 | -
FRDO: frdo | Reduced ferredoxin + Nicotinamide adenine dinucleotide phosphate → Oxidized ferredoxin + proton + Nicotinamide adenine dinucleotide phosphate - reduced | cytosol | 1.18.1.2 | WP_000796310.1 or WP_001287046.1 or BC21_RS01705 | -
HYD4: hydrogen:ferredoxin oxidoreductase | Reduced ferredoxin → Oxidized ferredoxin + Hydrogen | cytosol | 1.12.7.2 | - | -
HYD1pp: hydrogenase (ubiquinone-8: 2 protons), periplasmatic | Hydrogen [cytosol] + 2 proton [cytosol] + Ubiquinone-8 [cytosol] → 2 proton [periplasm] + Ubiquinol-8 [cytosol] | several | - | - | -
HYD2pp: Hydrogenase (menaquinone8: 2 protons), periplasmatic | Hydrogen [cytosol] + 2 proton [cytosol] + Menaquinone 8 [cytosol] → 2 proton [periplasm] + Menaquinol 8 [cytosol] | several | - | - | -
CYOmqpp: Cytochrome oxidase, proton pump (Menaquinol), periplasmatic | 4 proton [cytosol] + Menaquinol 8 [cytosol] + 0.5 O2 [cytosol] → Water [cytosol] + 4 proton [periplasm] + Menaquinone 8 [cytosol] | several | - | - | -
NADH10: NADH dehydrogenase (menaquinone-8 & 0 protons) | proton + Menaquinone 8 + Nicotinamide adenine dinucleotide - reduced → Menaquinol 8 + Nicotinamide adenine dinucleotide | cytosol | 1.6.5.3 | WP_001301763.1 or BC21_RS16775 | -
CYTBD2pp: cytochrome oxidase bd (menaquinol-8: 2 protons), periplasmatic | 2 proton [cytosol] + Menaquinol 8 [cytosol] + 0.5 O2 [cytosol] → Water [cytosol] + 2 proton [periplasm] + Menaquinone 8 [cytosol] | several | - | - | -
DMSOR1: Dimethyl sulfoxide reductase (Menaquinol 8) | Dimethyl sulfoxide + Menaquinol 8 → Dimethyl sulfide + Water + Menaquinone 8 | cytosol | 1.8.5.3 | (BC21_RS08535 or BC21_RS18620) and (BC21_RS18615 or BC21_RS08540) and (BC21_RS08530 or BC21_RS18625) | -
DMSORmqpp: Dimethyl sulfoxide reductase (Menaquinol), periplasmatic | Dimethyl sulfoxide [periplasm] + Menaquinol 8 [cytosol] → Dimethyl sulfide [periplasm] + Water [periplasm] + Menaquinone 8 [cytosol] | several | - | - | -
NO2rPmqpp: Ammonia-forming cytochrome c nitrite reductase, periplasmic (Menaquinol), periplasmatic | 2 proton [periplasm] + 3 Menaquinol 8 [cytosol] + Nitrite [periplasm] → 2 Water [periplasm] + 3 Menaquinone 8 [cytosol] + Ammonium [periplasm] | several | - | - | -
NO3R2pp: Nitrate reductase (Menaquinol-8), periplasmatic | 2 proton [cytosol] + Menaquinol 8 [cytosol] + Nitrate [cytosol] → Water [cytosol] + 2 proton [periplasm] + Menaquinone 8 [cytosol] + Nitrite [cytosol] | several | - | - | -
NTRIR5: Cytochrome c nitrite reductase | 6 Ferricytochrome c + 2 Water + Ammonium ⇌ 6 Ferrocytochrome C + 8 proton + Nitrite | cytosol | 1.7.2.2 | BC21_RS00955 | -
NO3rPmqpp: Respiratory nitrate reductase, periplasmic (Menaquinol), periplasmatic | Menaquinol 8 [cytosol] + Nitrate [periplasm] → Water [periplasm] + Menaquinone 8 [cytosol] + Nitrite [periplasm] | several | - | - | -
NO2rPuqpp: Ammonia-forming cytochrome c nitrite reductase, periplasmic (Ubiquinol), periplasmatic | 2 proton [periplasm] + Nitrite [periplasm] + 3 Ubiquinol-8 [cytosol] → 2 Water [periplasm] + Ammonium [periplasm] + 3 Ubiquinone-8 [cytosol] | several | - | - | -
TMAOR1: Trimethylamine N-oxide reductase (menaquinol 8) | proton + Menaquinol 8 + Trimethylamine N-oxide → Water + Menaquinone 8 + trimethylamine | cytosol | 1.6.6.9 | (BC21_RS08540 or BC21_RS18615) and (BC21_RS08535 or BC21_RS18620) and (BC21_RS08530 or BC21_RS18625) | -
TMAOR1epp: Trimethylamine N-oxide reductase menaquinol 8 (extracellular) irreversible, periplasmatic | proton [periplasm] + Menaquinol 8 [cytosol] + Trimethylamine N-oxide [periplasm] → Water [periplasm] + Menaquinone 8 [cytosol] + trimethylamine [periplasm] | several | - | - | -
TMAOR2epp: Trimethylamine N-oxide reductase demethylmenaquinol 8 (extracellular), periplasmatic | 2-Demethylmenaquinol 8 [cytosol] + proton [periplasm] + Trimethylamine N-oxide [periplasm] ⇌ 2-Demethylmenaquinone 8 [cytosol] + Water [periplasm] + trimethylamine [periplasm] | several | - | - | -
HYD3: Hydrogenase (Demethylmenaquinone-8: 2 protons) | 2-Demethylmenaquinone 8 + Hydrogen → 2-Demethylmenaquinol 8 | cytosol | 1.12.99.6 | (BC21_RS06280 or BC21_RS17905) and (BC21_RS17900 or BC21_RS06295) | -
DMSOR2: Dimethyl sulfoxide reductase (Demethylmenaquinol 8) | 2-Demethylmenaquinol 8 + Dimethyl sulfoxide → 2-Demethylmenaquinone 8 + Dimethyl sulfide + Water | cytosol | 1.8.5.3 | (BC21_RS08540 or BC21_RS18615) and (BC21_RS18620 or BC21_RS08535) and (BC21_RS08530 or BC21_RS18625) | -
NADH9: NADH dehydrogenase (demethylmenaquinone-8 & 0 protons) | 2-Demethylmenaquinone 8 + proton + Nicotinamide adenine dinucleotide - reduced → 2-Demethylmenaquinol 8 + Nicotinamide adenine dinucleotide | cytosol | 1.6.5.3 | BC21_RS16775 or WP_001301763.1 | -
DMSORdmqpp: Dimethyl sulfoxide reductase (2-demethylmenaquinone), periplasmatic | 2-Demethylmenaquinol 8 [cytosol] + Dimethyl sulfoxide [periplasm] → 2-Demethylmenaquinone 8 [cytosol] + Dimethyl sulfide [periplasm] + Water [periplasm] | several | - | - | -
TMAOR2: Trimethylamine N-oxide reductase (demethylmenaquinol 8) | 2-Demethylmenaquinol 8 + proton + Trimethylamine N-oxide → 2-Demethylmenaquinone 8 + Water + trimethylamine | cytosol | 1.6.6.9 | (BC21_RS08530 or BC21_RS18625) and (BC21_RS18615 or BC21_RS08540) and (BC21_RS18620 or BC21_RS08535) | -
NADH5: NADH dehydrogenase (ubiquinone-8 ) | proton + Nicotinamide adenine dinucleotide - reduced + Ubiquinone-8 → Nicotinamide adenine dinucleotide + Ubiquinol-8 | cytosol | 1.6.5.3 | BC21_RS16775 or WP_001301763.1 | -
NADH6pp: NADH dehydrogenase (ubiquinone-8 & 3.5 protons), periplasmatic | 4.5 proton [cytosol] + Nicotinamide adenine dinucleotide - reduced [cytosol] + Ubiquinone-8 [cytosol] → 3.5 proton [periplasm] + Nicotinamide adenine dinucleotide [cytosol] + Ubiquinol-8 [cytosol] | several | - | - | -
NO3R1pp: Nitrate reductase (Ubiquinol-8), periplasmatic | 2 proton [cytosol] + Nitrate [cytosol] + Ubiquinol-8 [cytosol] → Water [cytosol] + 2 proton [periplasm] + Nitrite [cytosol] + Ubiquinone-8 [cytosol] | several | - | - | -
NO3rPuqpp: Respiratory nitrate reductase, periplasmic (Ubiquinol), periplasmatic | Nitrate [periplasm] + Ubiquinol-8 [cytosol] → Water [periplasm] + Nitrite [periplasm] + Ubiquinone-8 [cytosol] | several | - | - | -
SNG3PQOR: sn-glycerol 3-phosphate:quinone oxidoreductase | Glycerol 3-phosphate + Chinone ⇌ Dihydroxyacetone phosphate + Hydroquinone | cytosol | - | WP_000448121.1 | -